E_rectale_ATCC33656 (cumbof/muODE): methyl ketone biosynthesis (engineered)
Organism: an organism or community that the file does not name
46 reactions and 3 genes.

1. (S)-3-Hydroxybutanoyl-CoA:NAD+ oxidoreductase, EC 1.1.1.35
   NAD + (S)-3-Hydroxybutyryl-CoA <=> H+ + NADH + Acetoacetyl-CoA  (cytosol)
   Genes: NC_012781_1_637

2. 3-Hydroxypropionyl-CoA hydro-lyase, EC 4.2.1.116
   3-Hydroxypropanoyl-CoA <=> H2O + Acrylyl-CoA  (cytosol)
   Genes: NC_012781_1_876

3. 3-Hydroxyisopentyl-CoA hydro-lyase, EC 4.2.1.17
   3-Hydroxyisovaleryl-CoA <=> H2O + H+ + Dimethylacryloyl-CoA  (cytosol)
   Genes: NC_012781_1_876

4. (S)-3-Hydroxydodecanoyl-CoA hydro-lyase, EC 4.2.1.74
   (S)-3-Hydroxydodecanoyl-CoA <=> H2O + (2E)-Dodecenoyl-CoA  (cytosol)
   Genes: NC_012781_1_876

5. (2S,3S)-3-Hydroxy-2-methylbutanoyl-CoA hydro-liase, EC 4.2.1.150
   2-methyl-3-hydroxy-butyryl-CoA <=> H2O + Tiglyl-CoA  (cytosol)
   Genes: NC_012781_1_876

6. Enoyl-CoA-hydratase-1, EC 4.2.1.17
   H2O + H+ + Tiglyl-CoA <=> 3-Hydroxy-2-methyl-butyryl-CoA  (cytosol)
   Genes: NC_012781_1_876

7. (S)-3-Hydroxyisobutyryl-CoA hydro-lyase, EC 4.2.1.150
   H2O + Methacrylyl-CoA <=> (S)-3-Hydroxyisobutyryl-CoA  (cytosol)
   Genes: NC_012781_1_876

8. (S)-3-Hydroxyhexadecanoyl-CoA:NAD+ oxidoreductase, EC 1.1.1.35
   NAD + (S)-3-Hydroxyhexadecanoyl-CoA <=> H+ + NADH + 3-Oxopalmitoyl-CoA  (cytosol)
   Genes: NC_012781_1_637

9. (S)-3-Hydroxyhexadecanoyl-CoA hydro-lyase, EC 4.2.1.74
   (S)-3-Hydroxyhexadecanoyl-CoA <=> H2O + (2E)-Hexadecenoyl-CoA  (cytosol)
   Genes: NC_012781_1_876

10. (S)-3-Hydroxydodecanoyl-CoA:NAD+ oxidoreductase, EC 1.1.1.35
   NAD + (S)-3-Hydroxydodecanoyl-CoA <=> H+ + NADH + 3-Oxododecanoyl-CoA  (cytosol)
   Genes: NC_012781_1_637

11. (S)-Hydroxydecanoyl-CoA:NAD+ oxidoreductase, EC 1.1.1.35
   NAD + (S)-Hydroxydecanoyl-CoA <=> H+ + NADH + 3-Oxodecanoyl-CoA  (cytosol)
   Genes: NC_012781_1_637

12. (S)-Hydroxydecanoyl-CoA hydro-lyase, EC 4.2.1.74
   (S)-Hydroxydecanoyl-CoA <=> H2O + (2E)-Decenoyl-CoA  (cytosol)
   Genes: NC_012781_1_876

13. (S)-Hydroxyoctanoyl-CoA:NAD+ oxidoreductase, EC 1.1.1.35
   NAD + (S)-Hydroxyoctanoyl-CoA <=> H+ + NADH + 3-Oxooctanoyl-CoA  (cytosol)
   Genes: NC_012781_1_637

14. (S)-Hydroxyoctanoyl-CoA hydro-lyase, EC 4.2.1.74
   (S)-Hydroxyoctanoyl-CoA <=> H2O + (2E)-Octenoyl-CoA  (cytosol)
   Genes: NC_012781_1_876

15. (S)-Hydroxyhexanoyl-CoA:NAD+ oxidoreductase, EC 1.1.1.35
   NAD + (S)-Hydroxyhexanoyl-CoA <=> H+ + NADH + 3-Oxohexanoyl-CoA  (cytosol)
   Genes: NC_012781_1_637

16. (S)-Hydroxyhexanoyl-CoA hydro-lyase, EC 4.2.1.74
   (S)-Hydroxyhexanoyl-CoA <=> H2O + (2E)-Hexenoyl-CoA  (cytosol)
   Genes: NC_012781_1_876

17. 3alpha,7alpha,24-trihydroxy-5beta-cholestanoyl-CoA:NAD+ oxidoreductase, EC 1.1.1.35
   NAD + 3alpha,7alpha,24-Trihydroxy-5beta-cholestanoyl-CoA <=> H+ + NADH + 3alpha,7alpha-Dihydroxy-5beta-24-oxocholestanoyl-CoA  (cytosol)
   Genes: NC_012781_1_637

18. 3alpha,7alpha,12alpha,24-tetrahydroxy-5beta-cholestanoyl-CoA:NAD+ oxidoreductase, EC 1.1.1.35
   NAD + 3alpha,7alpha,12alpha,24-Tetrahydroxy-5beta-cholestanoyl-CoA <=> H+ + NADH + 3alpha,7alpha,12alpha-Trihydroxy-5beta-24-oxocholestanoyl-CoA  (cytosol)
   Genes: NC_012781_1_637

19. 3alpha,7alpha,12alpha,24-tetrahydroxy-5beta-cholestanoyl-CoA:NAD+ oxidoreductase, EC 1.1.1.35
   NAD + (24R,25R)-3alpha,7alpha,12alpha,24-Tetrahydroxy-5beta-cholestan-26- oyl-CoA <=> H+ + NADH + 3alpha,7alpha,12alpha-Trihydroxy-5beta-24-oxocholestanoyl-CoA  (cytosol)
   Genes: NC_012781_1_637

20. (3S)-3-Hydroxyacyl-CoA:NAD+ oxidoreductase, EC 1.1.1.35
   NAD + (Hydroxymethylphenyl)succinyl-CoA <=> H+ + NADH + Benzoylsuccinyl-CoA  (cytosol)
   Genes: NC_012781_1_637

21. cis-2-Methyl-5-isopropylhexa-2,5-dienoyl-CoA hydro-lyase, EC 4.2.1.17
   H2O + cis-2-Methyl-5-isopropylhexa-2,5-dienoyl-CoA <=> 3-Hydroxy-2,6-dimethyl-5-methylene-heptanoyl-CoA  (cytosol)
   Genes: NC_012781_1_876

22. trans-2-Methyl-5-isopropylhexa-2,5-dienoyl-CoA hydro-lyase, EC 4.2.1.17
   H2O + trans-2-Methyl-5-isopropylhexa-2,5-dienoyl-CoA <=> 3-Hydroxy-2,6-dimethyl-5-methylene-heptanoyl-CoA  (cytosol)
   Genes: NC_012781_1_876

23. (S)-3-hydroxyacyl-CoA:NAD+ oxidoreductase, EC 1.1.1.35
   H+ + NADH + 3-Oxoadipyl-CoA => NAD + (3S)-3-Hydroxyadipyl-CoA  (cytosol)
   Genes: NC_012781_1_637

24. (3S)-3-hydroxyacyl-CoA hydro-lyase, EC 4.2.1.17
   H2O + 5-Carboxy-2-pentenoyl-CoA <=> H+ + (3S)-3-Hydroxyadipyl-CoA  (cytosol)
   Genes: NC_012781_1_876

25. (3S)-3-Hydroxyacyl-CoA:NAD+ oxidoreductase, EC 1.1.1.35
   NAD + (S)-3-Hydroxyacyl-CoA <=> H+ + NADH + 3-Oxoacyl-CoA  (cytosol)
   Genes: NC_012781_1_637

26. (3S)-3-Hydroxyacyl-CoA hydro-lyase, EC 4.2.1.74
   (S)-3-Hydroxyacyl-CoA <=> H2O + trans-2-Enoyl-CoA  (cytosol)
   Genes: NC_012781_1_876

27. (3R)-3-Hydroxyacyl-CoA hydro-lyase, EC 4.2.1.17
   (R)-3-Hydroxyacyl-CoA <=> H2O + cis-2,3-Dehydroacyl-CoA  (cytosol)
   Genes: NC_012781_1_876

28. (S)-3-Hydroxytetradecanoyl-CoA:NAD+ oxidoreductase, EC 1.1.1.35
   H+ + NADH + 3-Oxotetradecanoyl-CoA => NAD + (S)-3-Hydroxytetradecanoyl-CoA  (cytosol)
   Genes: NC_012781_1_637

29. (S)-3-Hydroxytetradecanoyl-CoA hydro-lyase, EC 4.2.1.74
   (S)-3-Hydroxytetradecanoyl-CoA <=> H2O + (2E)-Tetradecenoyl-CoA  (cytosol)
   Genes: NC_012781_1_876

30. rxn07679, EC 4.2.1.74
   3-Hydroxy-OPC8-CoA <=> H2O + trans-2-Enoyl-OPC8-CoA  (cytosol)
   Genes: NC_012781_1_876

31. rxn07680, EC 1.1.1.35
   NAD + 3-Hydroxy-OPC8-CoA <=> H+ + NADH + 3-Oxo-OPC8-CoA  (cytosol)
   Genes: NC_012781_1_637

32. rxn07683, EC 4.2.1.74
   3-Hydroxy-OPC6-CoA <=> H2O + trans-2-Enoyl-OPC6-CoA  (cytosol)
   Genes: NC_012781_1_876

33. rxn07684, EC 1.1.1.35
   NAD + 3-Hydroxy-OPC6-CoA <=> H+ + NADH + 3-Oxo-OPC6-CoA  (cytosol)
   Genes: NC_012781_1_637

34. rxn07687, EC 4.2.1.74
   3-Hydroxy-OPC4-CoA <=> H2O + trans-2-Enoyl-OPC4-CoA  (cytosol)
   Genes: NC_012781_1_876

35. rxn07688, EC 1.1.1.35
   NAD + 3-Hydroxy-OPC4-CoA <=> H+ + NADH + 3-Oxo-OPC4-CoA  (cytosol)
   Genes: NC_012781_1_637

36. 3-hydroxy-5-methylhex-4-enoyl-CoA hydro-lyase, EC 4.2.1.17
   H2O + (2E)-5-Methylhexa-2,4-dienoyl-CoA <=> 3-Hydroxy-5-methylhex-4-enoyl-CoA  (cytosol)
   Genes: NC_012781_1_876

37. 3-hydroxy-5-methylhex-4-enoyl-CoA:NAD+ oxidoreductase, EC 1.1.1.35
   NAD + 3-Hydroxy-5-methylhex-4-enoyl-CoA <=> H+ + NADH + 5-Methyl-3-oxo-4-hexenoyl-CoA  (cytosol)
   Genes: NC_012781_1_637

38. 3-hydroxyacyl-CoA dehydratase (3-hydroxyoctadecanoyl-CoA), EC 4.2.1.17
   (S)-3-Hydroxyoctadecanoyl-CoA <=> H2O + (2E)-Octadecenoyl-CoA  (cytosol)
   Genes: NC_012781_1_876

39. 3-hydroxyacyl-CoA dehydrogenase (3-oxooctadecanoyl-CoA), EC 1.1.1.35
   NAD + (S)-3-Hydroxyoctadecanoyl-CoA => H+ + NADH + 3-Oxostearoyl-CoA  (cytosol)
   Genes: NC_012781_1_637

40. acyl-CoA oxidase (octadecanoyl-CoA), peroxisomal, EC 1.3.3.6
   H+ + O2 + strcoa => H2O2 + (2E)-Octadecenoyl-CoA  (cytosol)
   Genes: NC_012781_1_589

41. acyl-CoA oxidase (hexadecanoyl-CoA), peroxisomal, EC 1.3.3.6
   O2 + Palmitoyl-CoA => H2O2 + (2E)-Hexadecenoyl-CoA  (cytosol)
   Genes: NC_012781_1_589

42. acyl-CoA oxidase, EC 1.3.3.6
   O2 + Myristoyl-CoA => H2O2 + (2E)-Tetradecenoyl-CoA  (cytosol)
   Genes: NC_012781_1_589

43. acyl-CoA oxidase (dodecanoyl-CoA), peroxisomal, EC 1.3.3.6
   O2 + Lauroyl-CoA => H2O2 + (2E)-Dodecenoyl-CoA  (cytosol)
   Genes: NC_012781_1_589

44. acyl-CoA oxidase (decanoyl-CoA), peroxisomal, EC 1.3.3.6
   O2 + Decanoyl-CoA => H2O2 + (2E)-Decenoyl-CoA  (cytosol)
   Genes: NC_012781_1_589

45. Enoyl-CoA hydratase, EC 4.2.1.17
   H2O + H+ + Methacrylyl-CoA <=> 3-Hydroxyisobutyryl-CoA  (cytosol)
   Genes: NC_012781_1_876

46. 3-Hydroxy-2-methylpropanoate:NAD+ oxidoreductase, EC 1.1.1.35
   NAD + (2R)-3-hydroxy-2-methylpropanoate <=> H+ + NADH + (2S)-2-methyl-3-oxopropanoate  (cytosol)
   Genes: NC_012781_1_637

Genes: NC_012781_1_637, NC_012781_1_876, NC_012781_1_589